GCA_900106755.1 (dienerlab/2026_strain_course): L-lysine fermentation to acetate and butanoate
Organism: an organism or community that the file does not name
4 reactions and 4 genes.

reaction | equation | compartment | EC | gene rule | PMID
rxn00173_c0: acetyl-CoA:phosphate acetyltransferase | Phosphate + Acetyl-CoA ⇌ CoA + Acetylphosphate | cytosol | 2.3.1.8 | FNNN01000009_1_45 | -
rxn00225_c0: ATP:acetate phosphotransferase | ATP + Acetate ⇌ ADP + Acetylphosphate | cytosol | 2.7.2.1 | FNNN01000009_1_44 or FNNN01000012_1_77 | -
rxn00985_c0: ATP:propanoate phosphotransferase | ATP + Propionate ⇌ ADP + Propionyl phosphate | cytosol | 2.7.2.15, 2.7.2.1 | FNNN01000009_1_44 or FNNN01000012_1_77 | -
rxn90001_c0: Butyryl-CoA dehydrogenase (Etf complex) | 2 NADH + 2 Oxidizedferredoxin + Crotonyl-CoA → 2 NAD + Butyryl-CoA + 2 Reducedferredoxin | cytosol | 1.3.1.109 | FNNN01000004_1_140 | -